One subsystem of KBase model GCF_001275345.1, a genome-scale metabolic model of Kocuria palustris: 16 reactions and 15 genes.
The model file names no subsystems; reactions are grouped by the subsystem or pathway that their identifiers have in BiGG, VMH, KEGG or MetaCyc, so a group may be only a fragment of its pathway.

1. acetyl-CoA:L-serine O-acetyltransferase, EC 2.3.1.30
   Acetyl-CoA + L-Serine => CoA + O-Acetyl-L-serine  (cytosol)
   Genes: KPaMU14_RS04735 and KPaMU14_RS03925

2. O3-acetyl-L-serine:hydrogen-sulfide 2-amino-2-carboxyethyltransferase, EC 2.5.1.47, 2.5.1.65
   H2S + O-Acetyl-L-serine => Acetate + L-Cysteine  (cytosol)
   Genes: KPaMU14_RS04740 and KPaMU14_RS04775

3. O-Acetyl-L-homoserine succinate-lyase (adding cysteine), EC 2.5.1.48
   L-Cysteine + O-Acetyl-L-homoserine <=> Acetate + H+ + Cystathionine  (cytosol)
   Genes: KPaMU14_RS02075

4. L-Cysteine hydrogen-sulfide-lyase (deaminating; pyruvate-forming), EC 4.1.99.1, 4.4.1.1, 4.4.1.28
   H2O + L-Cysteine => NH3 + Pyruvate + H+ + H2S  (cytosol)
   Genes: KPaMU14_RS00925

5. O4-succinyl-L-homoserine:hydrogen sulfide S-(3-amino-3-carboxypropyl)transferase, EC 2.5.1.-, 2.5.1.48
   H2S + O-Succinyl-L-homoserine => Succinate + Homocysteine  (cytosol)
   Genes: KPaMU14_RS01950 and KPaMU14_RS00920 and KPaMU14_RS08790

6. 5-Methyltetrahydropteroyltri-L-glutamate:L-homocysteine S-methyltransferase, EC 2.1.1.14
   Homocysteine + 5-Methyltetrahydropteroyltri-L-glutamate <=> L-Methionine + Tetrahydropteroyltri-L-glutamate  (cytosol)
   Genes: KPaMU14_RS11385

7. ATP:L-methionine S-adenosyltransferase, EC 2.5.1.6
   H2O + ATP + L-Methionine => Phosphate + PPi + S-Adenosyl-L-methionine + H+  (cytosol)
   Genes: KPaMU14_RS05715

8. S-adenosyl-L-methionine carboxy-lyase [(5-deoxy-5-adenosyl)(3-aminopropyl)methylsulfonium-forming], EC 4.1.1.50
   S-Adenosyl-L-methionine + H+ => CO2 + S-Adenosylmethioninamine  (cytosol)

9. S-Adenosylmethioninamine:putrescine 3-aminopropyltransferase, EC 2.5.1.16
   Putrescine + S-Adenosylmethioninamine => H+ + 5-Methylthioadenosine + Spermidine  (cytosol)
   Genes: KPaMU14_RS10970

10. Methylthioadenosine methylthioribohydrolase, EC 3.2.2.16, 3.2.2.9
   H2O + 5-Methylthioadenosine <=> Adenine + 5-Methylthio-D-ribose  (cytosol)
   Genes: KPaMU14_RS07385

11. S-Adenosyl-L-homocysteine homocysteinylribohydrolase, EC 3.2.2.9
   H2O + S-Adenosyl-homocysteine <=> Adenine + S-Ribosylhomocysteine  (cytosol)
   Genes: KPaMU14_RS07385

12. L-methionine:oxidized-thioredoxin S-oxidoreductase, EC 1.8.4.13, 1.8.4.14
   H2O + L-Methionine + trdox <=> L-Methionine S-oxide + trdrd  (cytosol)
   Genes: KPaMU14_RS04745

13. O-acetyl-L-homoserine acetate-lyase (L-homocysteine forming)
   H2S2O3 + O-Acetyl-L-homoserine + trdrd => Acetate + H+ + Sulfite + Homocysteine + trdox  (cytosol)
   Genes: KPaMU14_RS01950 and KPaMU14_RS00920 and KPaMU14_RS08790

14. O-acetyl-L-homoserine:hydrogen sulfide S-(3-amino-3-carboxypropyl)transferase, EC 2.5.1.49, 4.2.99.10
   H2S + O-Acetyl-L-homoserine => Acetate + Homocysteine  (cytosol)
   Genes: KPaMU14_RS01950 and KPaMU14_RS00920 and KPaMU14_RS08790

15. O-Succinyl-L-homoserine succinate-lyase (deaminating; 2-oxobutanoate-forming), EC 2.5.1.48, 4.3.1.-
   H2O + O-Succinyl-L-homoserine => NH3 + Succinate + H+ + 2-Oxobutyrate  (cytosol)
   Genes: KPaMU14_RS02075

16. Acetyl-CoA:L-homoserine O-acetyltransferase, EC 2.3.1.31
   Acetyl-CoA + L-Homoserine => CoA + O-Acetyl-L-homoserine  (cytosol)
   Genes: KPaMU14_RS08785

Subsystem: Cysteine and methionine metabolism